One subsystem of MAGs_co_9042 (ParkinsonLab/ChickenGIT_modeling), a genome-scale metabolic model of an organism or community that the file does not name: 6 reactions and 3 genes.

- D-fructose-1,6-bisphosphate <=> Glyceraldehyde3-phosphate + Glycerone-phosphate in the cytosol. D-fructose-1,6-bisphosphate D-glyceraldehyde-3-phosphate-lyase (glycerone-phosphate-forming) (EC 4.1.2.13, 4.1.2.7), encoded by MAGs_co_9042_fna15_15758_16600.
- Sedoheptulose 1,7-bisphosphate <=> D-Erythrose4-phosphate + Glycerone-phosphate in the cytosol. Sedoheptulose 1,7-bisphosphate D-glyceraldehyde-3-phosphate-lyase (EC 4.1.2.13, 4.1.2.7), encoded by MAGs_co_9042_fna15_15758_16600.
- D-fructose-1-phosphate <=> D-Glyceraldehyde + Glycerone-phosphate in the cytosol. D-Fructose 1-phosphate D-glyceraldehyde-3-phosphate-lyase (EC 4.1.2.13, 4.1.2.7), encoded by MAGs_co_9042_fna15_15758_16600.
- 1,6-di-O-phosphonato-beta-D-fructofuranose <=> Glyceraldehyde3-phosphate + Glycerone-phosphate in the cytosol. beta-D-fructose-1,6-bisphosphate D-glyceraldehyde-3-phosphate-lyase (glycerone-phosphate-forming) (EC 4.1.2.13, 4.1.2.7), encoded by MAGs_co_9042_fna15_15758_16600.
- 2-Phospho-D-glycerate <=> 3-Phosphoglycerate in the cytosol. 2-Phospho-D-glycerate 2,3-phosphomutase (EC 5.4.2.12), encoded by MAGs_co_9042_fna14_14532_15986.
- ATP + 3-Phosphoglycerate <=> ADP + 1,3-Bisphospho-D-glycerate in the cytosol. ATP:3-phospho-D-glycerate 1-phosphotransferase (EC 2.7.2.3), encoded by MAGs_co_9042_fna14_12628_13800.

Genes: MAGs_co_9042_fna15_15758_16600, MAGs_co_9042_fna14_12628_13800, MAGs_co_9042_fna14_14532_15986

Subsystem: gluconeogenesis I